Pathway: Metabolic pathways - Evansella cellulosilytica (part 1 of 7)
KEGG pathway bco01100
Organism: Evansella cellulosilytica (Prokaryotes > Bacteria > Bacilli > Evansella)
Genes are placed on KEGG's reference pathway by orthology. The organism may not use every step.
Class: Pathway map

Fatty acid biosynthesis, elongation (module M00083, complete in this genome)
(1) Acetyl-[acyl-carrier protein] + Malonyl-[acyl-carrier protein] <=> Acetoacetyl-[acp]. Acetyl-[acyl-carrier protein] + Malonyl-[acyl-carrier protein] <=> Acetoacetyl-[acp] + CO2 + Acyl-carrier protein (R04355, EC 2.3.1.179). Catalysed by 3-oxoacyl-[acyl-carrier-protein] synthase II: Bcell_2878, Bcell_2921.
(2) Acetoacetyl-[acp] <=> (3R)-3-Hydroxybutanoyl-[acyl-carrier protein]. (3R)-3-Hydroxybutanoyl-[acyl-carrier protein] + NADP+ <=> Acetoacetyl-[acp] + NADPH + H+ (R04533, EC 1.1.1.100). Catalysed by 3-oxoacyl-[acyl-carrier protein] reductase: Bcell_0663, Bcell_0944, Bcell_0969, Bcell_2436, Bcell_2535, Bcell_3239.
(3) (3R)-3-Hydroxybutanoyl-[acyl-carrier protein] <=> But-2-enoyl-[acyl-carrier protein]. (3R)-3-Hydroxybutanoyl-[acyl-carrier protein] <=> But-2-enoyl-[acyl-carrier protein] + H2O (R04428, EC 4.2.1.59). Catalysed by 3-hydroxyacyl-[acyl-carrier-protein] dehydratase: Bcell_4040.
(4) But-2-enoyl-[acyl-carrier protein] <=> Butyryl-[acp]. Butyryl-[acp] + NAD+ <=> But-2-enoyl-[acyl-carrier protein] + NADH + H+ (R04429, EC 1.3.1.9). Catalysed by enoyl-[acyl-carrier protein] reductase I: Bcell_2889. Alternatively: Butyryl-[acp] + NADP+ <=> But-2-enoyl-[acyl-carrier protein] + NADPH + H+ (R04430, EC 1.3.1.10, 1.3.1.104). Catalysed by enoyl-[acyl-carrier protein] reductase I: Bcell_2889; enoyl-[acyl-carrier protein] reductase III: Bcell_0978.
(5) Butyryl-[acp] + Malonyl-[acyl-carrier protein] <=> 3-Oxohexanoyl-[acp]. Butyryl-[acp] + Malonyl-[acyl-carrier protein] <=> 3-Oxohexanoyl-[acp] + CO2 + Acyl-carrier protein (R04952, EC 2.3.1.179). Catalysed by 3-oxoacyl-[acyl-carrier-protein] synthase II: Bcell_2878, Bcell_2921.
(6) 3-Oxohexanoyl-[acp] <=> (3R)-3-Hydroxyhexanoyl-[acyl-carrier protein]. (3R)-3-Hydroxyhexanoyl-[acyl-carrier protein] + NADP+ <=> 3-Oxohexanoyl-[acp] + NADPH + H+ (R04953, EC 1.1.1.100). Catalysed by 3-oxoacyl-[acyl-carrier protein] reductase: Bcell_0663, Bcell_0944, Bcell_0969, Bcell_2436, Bcell_2535, Bcell_3239.
(7) (3R)-3-Hydroxyhexanoyl-[acyl-carrier protein] <=> trans-Hex-2-enoyl-[acp]. (3R)-3-Hydroxyhexanoyl-[acyl-carrier protein] <=> trans-Hex-2-enoyl-[acp] + H2O (R04954, EC 4.2.1.59). Catalysed by 3-hydroxyacyl-[acyl-carrier-protein] dehydratase: Bcell_4040.
(8) trans-Hex-2-enoyl-[acp] <=> Hexanoyl-[acp]. Hexanoyl-[acp] + NAD+ <=> trans-Hex-2-enoyl-[acp] + NADH + H+ (R04955, EC 1.3.1.9). Catalysed by enoyl-[acyl-carrier protein] reductase I: Bcell_2889. Alternatively: Hexanoyl-[acp] + NADP+ <=> trans-Hex-2-enoyl-[acp] + NADPH + H+ (R04956, EC 1.3.1.10, 1.3.1.104). Catalysed by enoyl-[acyl-carrier protein] reductase I: Bcell_2889; enoyl-[acyl-carrier protein] reductase III: Bcell_0978.
(9) Hexanoyl-[acp] + Malonyl-[acyl-carrier protein] <=> 3-Oxooctanoyl-[acp]. Hexanoyl-[acp] + Malonyl-[acyl-carrier protein] <=> 3-Oxooctanoyl-[acp] + CO2 + Acyl-carrier protein (R04957, EC 2.3.1.179). Catalysed by 3-oxoacyl-[acyl-carrier-protein] synthase II: Bcell_2878, Bcell_2921.
(10) 3-Oxooctanoyl-[acp] <=> (3R)-3-Hydroxyoctanoyl-[acyl-carrier protein]. (3R)-3-Hydroxyoctanoyl-[acyl-carrier protein] + NADP+ <=> 3-Oxooctanoyl-[acp] + NADPH + H+ (R04536, EC 1.1.1.100). Catalysed by 3-oxoacyl-[acyl-carrier protein] reductase: Bcell_0663, Bcell_0944, Bcell_0969, Bcell_2436, Bcell_2535, Bcell_3239.
(11) (3R)-3-Hydroxyoctanoyl-[acyl-carrier protein] <=> trans-Oct-2-enoyl-[acp]. (3R)-3-Hydroxyoctanoyl-[acyl-carrier protein] <=> trans-Oct-2-enoyl-[acp] + H2O (R04537, EC 4.2.1.59). Catalysed by 3-hydroxyacyl-[acyl-carrier-protein] dehydratase: Bcell_4040.
(12) trans-Oct-2-enoyl-[acp] <=> Octanoyl-[acp]. Octanoyl-[acp] + NAD+ <=> trans-Oct-2-enoyl-[acp] + NADH + H+ (R04958, EC 1.3.1.9). Catalysed by enoyl-[acyl-carrier protein] reductase I: Bcell_2889. Alternatively: Octanoyl-[acp] + NADP+ <=> trans-Oct-2-enoyl-[acp] + NADPH + H+ (R04959, EC 1.3.1.10, 1.3.1.104). Catalysed by enoyl-[acyl-carrier protein] reductase I: Bcell_2889; enoyl-[acyl-carrier protein] reductase III: Bcell_0978.
(13) Octanoyl-[acp] + Malonyl-[acyl-carrier protein] <=> 3-Oxodecanoyl-[acp]. Octanoyl-[acp] + Malonyl-[acyl-carrier protein] <=> 3-Oxodecanoyl-[acp] + CO2 + Acyl-carrier protein (R04960, EC 2.3.1.179). Catalysed by 3-oxoacyl-[acyl-carrier-protein] synthase II: Bcell_2878, Bcell_2921.
(14) 3-Oxodecanoyl-[acp] <=> (3R)-3-Hydroxydecanoyl-[acyl-carrier protein]. (3R)-3-Hydroxydecanoyl-[acyl-carrier protein] + NADP+ <=> 3-Oxodecanoyl-[acp] + NADPH (R04534, EC 1.1.1.100). Catalysed by 3-oxoacyl-[acyl-carrier protein] reductase: Bcell_0663, Bcell_0944, Bcell_0969, Bcell_2436, Bcell_2535, Bcell_3239.
(15) (3R)-3-Hydroxydecanoyl-[acyl-carrier protein] <=> trans-Dec-2-enoyl-[acp]. (3R)-3-Hydroxydecanoyl-[acyl-carrier protein] <=> trans-Dec-2-enoyl-[acp] + H2O (R04535, EC 4.2.1.59). Catalysed by 3-hydroxyacyl-[acyl-carrier-protein] dehydratase: Bcell_4040.
(16) trans-Dec-2-enoyl-[acp] <=> Decanoyl-[acp]. Decanoyl-[acp] + NAD+ <=> trans-Dec-2-enoyl-[acp] + NADH + H+ (R04961, EC 1.3.1.9). Catalysed by enoyl-[acyl-carrier protein] reductase I: Bcell_2889. Alternatively: Decanoyl-[acp] + NADP+ <=> trans-Dec-2-enoyl-[acp] + NADPH + H+ (R04962, EC 1.3.1.10, 1.3.1.104). Catalysed by enoyl-[acyl-carrier protein] reductase I: Bcell_2889; enoyl-[acyl-carrier protein] reductase III: Bcell_0978.
(17) Decanoyl-[acp] + Malonyl-[acyl-carrier protein] <=> 3-Oxododecanoyl-[acp]. Decanoyl-[acp] + Malonyl-[acyl-carrier protein] <=> 3-Oxododecanoyl-[acp] + CO2 + Acyl-carrier protein (R04963, EC 2.3.1.179). Catalysed by 3-oxoacyl-[acyl-carrier-protein] synthase II: Bcell_2878, Bcell_2921.
(18) 3-Oxododecanoyl-[acp] <=> (3R)-3-Hydroxydodecanoyl-[acyl-carrier protein]. (3R)-3-Hydroxydodecanoyl-[acyl-carrier protein] + NADP+ <=> 3-Oxododecanoyl-[acp] + NADPH + H+ (R04964, EC 1.1.1.100). Catalysed by 3-oxoacyl-[acyl-carrier protein] reductase: Bcell_0663, Bcell_0944, Bcell_0969, Bcell_2436, Bcell_2535, Bcell_3239.
(19) (3R)-3-Hydroxydodecanoyl-[acyl-carrier protein] <=> trans-Dodec-2-enoyl-[acp]. (3R)-3-Hydroxydodecanoyl-[acyl-carrier protein] <=> trans-Dodec-2-enoyl-[acp] + H2O (R04965, EC 4.2.1.59). Catalysed by 3-hydroxyacyl-[acyl-carrier-protein] dehydratase: Bcell_4040.
(20) trans-Dodec-2-enoyl-[acp] <=> Dodecanoyl-[acyl-carrier protein]. Dodecanoyl-[acyl-carrier protein] + NAD+ <=> trans-Dodec-2-enoyl-[acp] + NADH + H+ (R04724, EC 1.3.1.9). Catalysed by enoyl-[acyl-carrier protein] reductase I: Bcell_2889. Alternatively: Dodecanoyl-[acyl-carrier protein] + NADP+ <=> trans-Dodec-2-enoyl-[acp] + NADPH + H+ (R04725, EC 1.3.1.10, 1.3.1.104). Catalysed by enoyl-[acyl-carrier protein] reductase I: Bcell_2889; enoyl-[acyl-carrier protein] reductase III: Bcell_0978.
(21) Dodecanoyl-[acyl-carrier protein] + Malonyl-[acyl-carrier protein] <=> 3-Oxotetradecanoyl-[acp]. Dodecanoyl-[acyl-carrier protein] + Malonyl-[acyl-carrier protein] <=> 3-Oxotetradecanoyl-[acp] + CO2 + Acyl-carrier protein (R04726, EC 2.3.1.179). Catalysed by 3-oxoacyl-[acyl-carrier-protein] synthase II: Bcell_2878, Bcell_2921.
(22) 3-Oxotetradecanoyl-[acp] <=> (3R)-3-Hydroxytetradecanoyl-[acyl-carrier protein]. (3R)-3-Hydroxytetradecanoyl-[acyl-carrier protein] + NADP+ <=> 3-Oxotetradecanoyl-[acp] + NADPH + H+ (R04566, EC 1.1.1.100). Catalysed by 3-oxoacyl-[acyl-carrier protein] reductase: Bcell_0663, Bcell_0944, Bcell_0969, Bcell_2436, Bcell_2535, Bcell_3239.
(23) (3R)-3-Hydroxytetradecanoyl-[acyl-carrier protein] <=> trans-Tetradec-2-enoyl-[acp]. (3R)-3-Hydroxytetradecanoyl-[acyl-carrier protein] <=> trans-Tetradec-2-enoyl-[acp] + H2O (R04568, EC 4.2.1.59). Catalysed by 3-hydroxyacyl-[acyl-carrier-protein] dehydratase: Bcell_4040.
(24) trans-Tetradec-2-enoyl-[acp] <=> Tetradecanoyl-[acp]. Tetradecanoyl-[acp] + NAD+ <=> trans-Tetradec-2-enoyl-[acp] + NADH + H+ (R04966, EC 1.3.1.9). Catalysed by enoyl-[acyl-carrier protein] reductase I: Bcell_2889. Alternatively: Tetradecanoyl-[acp] + NADP+ <=> trans-Tetradec-2-enoyl-[acp] + NADPH + H+ (R04967, EC 1.3.1.10, 1.3.1.104). Catalysed by enoyl-[acyl-carrier protein] reductase I: Bcell_2889; enoyl-[acyl-carrier protein] reductase III: Bcell_0978.
(25) Tetradecanoyl-[acp] + Malonyl-[acyl-carrier protein] <=> 3-Oxohexadecanoyl-[acp]. Tetradecanoyl-[acp] + Malonyl-[acyl-carrier protein] <=> 3-Oxohexadecanoyl-[acp] + CO2 + Acyl-carrier protein (R04968, EC 2.3.1.179). Catalysed by 3-oxoacyl-[acyl-carrier-protein] synthase II: Bcell_2878, Bcell_2921.
(26) 3-Oxohexadecanoyl-[acp] <=> (3R)-3-Hydroxypalmitoyl-[acyl-carrier protein]. (3R)-3-Hydroxypalmitoyl-[acyl-carrier protein] + NADP+ <=> 3-Oxohexadecanoyl-[acp] + NADPH + H+ (R04543, EC 1.1.1.100). Catalysed by 3-oxoacyl-[acyl-carrier protein] reductase: Bcell_0663, Bcell_0944, Bcell_0969, Bcell_2436, Bcell_2535, Bcell_3239.
(27) (3R)-3-Hydroxypalmitoyl-[acyl-carrier protein] <=> trans-Hexadec-2-enoyl-[acp]. (3R)-3-Hydroxypalmitoyl-[acyl-carrier protein] <=> trans-Hexadec-2-enoyl-[acp] + H2O (R04544, EC 4.2.1.59). Catalysed by 3-hydroxyacyl-[acyl-carrier-protein] dehydratase: Bcell_4040.
(28) trans-Hexadec-2-enoyl-[acp] <=> Hexadecanoyl-[acp]. Hexadecanoyl-[acp] + NAD+ <=> trans-Hexadec-2-enoyl-[acp] + NADH + H+ (R04969, EC 1.3.1.9). Catalysed by enoyl-[acyl-carrier protein] reductase I: Bcell_2889. Alternatively: Hexadecanoyl-[acp] + NADP+ <=> trans-Hexadec-2-enoyl-[acp] + NADPH + H+ (R04970, EC 1.3.1.10, 1.3.1.104). Catalysed by enoyl-[acyl-carrier protein] reductase I: Bcell_2889; enoyl-[acyl-carrier protein] reductase III: Bcell_0978.

Citrate cycle (TCA cycle, Krebs cycle) (module M00009, complete in this genome)
(1) Acetyl-CoA + Oxaloacetate <=> Citrate. Citrate + CoA <=> Acetyl-CoA + H2O + Oxaloacetate (R00351, EC 2.3.3.1). Catalysed by citrate synthase: Bcell_3220.
(2) Citrate <=> Isocitrate. Citrate <=> cis-Aconitate + H2O (R01325, EC 4.2.1.3). Catalysed by aconitate hydratase: Bcell_2140. Then: Isocitrate <=> cis-Aconitate + H2O (R01900, EC 4.2.1.3). Catalysed by aconitate hydratase: Bcell_2140. Alternatively: Citrate <=> Isocitrate (R01324, EC 4.2.1.3). Catalysed by aconitate hydratase: Bcell_2140.
(3) Isocitrate <=> 2-Oxoglutarate. Isocitrate + NADP+ <=> Oxalosuccinate + NADPH + H+ (R01899, EC 1.1.1.42). Catalysed by isocitrate dehydrogenase: Bcell_2843, Bcell_3219. Then: Oxalosuccinate <=> 2-Oxoglutarate + CO2 (R00268, EC 1.1.1.42). Catalysed by isocitrate dehydrogenase: Bcell_2843, Bcell_3219. Alternatively: Isocitrate + NADP+ <=> 2-Oxoglutarate + CO2 + NADPH + H+ (R00267, EC 1.1.1.42). Catalysed by isocitrate dehydrogenase: Bcell_2843, Bcell_3219.
(4) 2-Oxoglutarate + Enzyme N6-(lipoyl)lysine => [Dihydrolipoyllysine-residue succinyltransferase] S-succinyldihydrolipoyllysine. 2-Oxoglutarate + Thiamin diphosphate <=> 3-Carboxy-1-hydroxypropyl-ThPP + CO2 (R00621, EC 1.2.4.2). Catalysed by 2-oxoglutarate dehydrogenase E1 component: Bcell_1958. Then: 3-Carboxy-1-hydroxypropyl-ThPP + Enzyme N6-(lipoyl)lysine <=> [Dihydrolipoyllysine-residue succinyltransferase] S-succinyldihydrolipoyllysine + Thiamin diphosphate (R03316, EC 1.2.4.2). Catalysed by 2-oxoglutarate dehydrogenase E1 component: Bcell_1958. Alternatively: 2-Oxoglutarate + Enzyme N6-(lipoyl)lysine <=> [Dihydrolipoyllysine-residue succinyltransferase] S-succinyldihydrolipoyllysine + CO2 (R01700, EC 1.2.4.2). Catalysed by 2-oxoglutarate dehydrogenase E1 component: Bcell_1958.
(5) [Dihydrolipoyllysine-residue succinyltransferase] S-succinyldihydrolipoyllysine => Succinyl-CoA + Enzyme N6-(dihydrolipoyl)lysine. Succinyl-CoA + Enzyme N6-(dihydrolipoyl)lysine <=> CoA + [Dihydrolipoyllysine-residue succinyltransferase] S-succinyldihydrolipoyllysine (R02570, EC 2.3.1.61). Catalysed by 2-oxoglutarate dehydrogenase E2 component (dihydrolipoamide succinyltransferase): Bcell_1959.
(6) Enzyme N6-(dihydrolipoyl)lysine <=> Enzyme N6-(lipoyl)lysine. Enzyme N6-(dihydrolipoyl)lysine + NAD+ <=> Enzyme N6-(lipoyl)lysine + NADH + H+ (R07618, EC 1.8.1.4). Catalysed by dihydrolipoyl dehydrogenase: Bcell_1733, Bcell_2665, Bcell_3086.
  Alternative to steps 4-5: 2-Oxoglutarate <=> Succinyl-CoA. 2 Reduced ferredoxin + Succinyl-CoA + CO2 + 2 H+ <=> 2 Oxidized ferredoxin + 2-Oxoglutarate + CoA (R01197, EC 1.2.7.11, 1.2.7.3). Catalysed by 2-oxoglutarate/2-oxoacid ferredoxin oxidoreductase subunit alpha: Bcell_0769, Bcell_2425; 2-oxoglutarate/2-oxoacid ferredoxin oxidoreductase subunit beta: Bcell_0770, Bcell_2424.
(7) Succinyl-CoA <=> Succinate. ATP + Succinate + CoA <=> ADP + Orthophosphate + Succinyl-CoA (R00405, EC 6.2.1.5). Catalysed by succinyl-CoA synthetase alpha subunit: Bcell_2514; succinyl-CoA synthetase beta subunit: Bcell_2515.
(8) Succinate <=> Fumarate. Quinone + Succinate <=> Hydroquinone + Fumarate (R02164, EC 1.3.5.1). Catalysed by succinate dehydrogenase flavoprotein subunit: Bcell_3156; succinate dehydrogenase iron-sulfur subunit: Bcell_3155; succinate dehydrogenase cytochrome b subunit: Bcell_3157.
(9) Fumarate <=> (S)-Malate. (S)-Malate <=> Fumarate + H2O (R01082, EC 4.2.1.2). Catalysed by fumarate hydratase, class I: Bcell_0805; fumarate hydratase, class II: Bcell_1951, Bcell_2287.
(10) (S)-Malate <=> Oxaloacetate. (S)-Malate + NAD+ <=> Oxaloacetate + NADH + H+ (R00342, EC 1.1.1.37). Catalysed by malate dehydrogenase: Bcell_3218. Alternatively: (S)-Malate + Quinone <=> Oxaloacetate + Hydroquinone (R00361, EC 1.1.5.4). Catalysed by malate dehydrogenase (quinone): Bcell_4253.

Valine/isoleucine biosynthesis, pyruvate => valine / 2-oxobutanoate => isoleucine (module M00019, complete in this genome)
(1) Pyruvate <=> (S)-2-Acetolactate. (S)-2-Acetolactate + CO2 <=> 2 Pyruvate (R00226, EC 2.2.1.6). Catalysed by acetolactate synthase I/II/III large subunit: Bcell_1397; acetolactate synthase I/III small subunit: Bcell_1396.
(2) (S)-2-Acetolactate <=> 3-Hydroxy-3-methyl-2-oxobutanoic acid (R05071, EC 1.1.1.86). Catalysed by ketol-acid reductoisomerase: Bcell_1395.
(3) 3-Hydroxy-3-methyl-2-oxobutanoic acid => (R)-2,3-Dihydroxy-3-methylbutanoate. (R)-2,3-Dihydroxy-3-methylbutanoate + NADP+ <=> 3-Hydroxy-3-methyl-2-oxobutanoic acid + NADPH + H+ (R04440, EC 1.1.1.86). Catalysed by ketol-acid reductoisomerase: Bcell_1395.
  Alternative to steps 2-3: (S)-2-Acetolactate => (R)-2,3-Dihydroxy-3-methylbutanoate. (R)-2,3-Dihydroxy-3-methylbutanoate + NADP+ <=> (S)-2-Acetolactate + NADPH + H+ (R04439, EC 1.1.1.86). Catalysed by ketol-acid reductoisomerase: Bcell_1395.
(4) (R)-2,3-Dihydroxy-3-methylbutanoate <=> 3-Methyl-2-oxobutanoic acid. (R)-2,3-Dihydroxy-3-methylbutanoate <=> 3-Methyl-2-oxobutanoic acid + H2O (R04441, EC 4.2.1.9). Catalysed by dihydroxy-acid dehydratase: Bcell_0584, Bcell_1398.
(5) 3-Methyl-2-oxobutanoic acid <=> L-Valine. L-Valine + 2-Oxoglutarate <=> 3-Methyl-2-oxobutanoic acid + L-Glutamate (R01214, EC 2.6.1.42). Catalysed by branched-chain amino acid aminotransferase: Bcell_1399, Bcell_2008.
(6) New starting compound: 2-Oxobutanoate <=> (S)-2-Aceto-2-hydroxybutanoate. Pyruvate + 2-Oxobutanoate <=> (S)-2-Aceto-2-hydroxybutanoate + CO2 (R08648, EC 2.2.1.6). Catalysed by acetolactate synthase I/II/III large subunit: Bcell_1397; acetolactate synthase I/III small subunit: Bcell_1396.
(7) (S)-2-Aceto-2-hydroxybutanoate <=> (R)-3-Hydroxy-3-methyl-2-oxopentanoate (R05069, EC 1.1.1.86). Catalysed by ketol-acid reductoisomerase: Bcell_1395.
(8) (R)-3-Hydroxy-3-methyl-2-oxopentanoate => (R)-2,3-Dihydroxy-3-methylpentanoate. (R)-2,3-Dihydroxy-3-methylpentanoate + NADP+ <=> (R)-3-Hydroxy-3-methyl-2-oxopentanoate + NADPH + H+ (R05068, EC 1.1.1.86). Catalysed by ketol-acid reductoisomerase: Bcell_1395.
(9) (R)-2,3-Dihydroxy-3-methylpentanoate <=> (S)-3-Methyl-2-oxopentanoic acid. (R)-2,3-Dihydroxy-3-methylpentanoate <=> (S)-3-Methyl-2-oxopentanoic acid + H2O (R05070, EC 4.2.1.9). Catalysed by dihydroxy-acid dehydratase: Bcell_0584, Bcell_1398.
(10) (S)-3-Methyl-2-oxopentanoic acid <=> L-Isoleucine. L-Isoleucine + 2-Oxoglutarate <=> (S)-3-Methyl-2-oxopentanoic acid + L-Glutamate (R02199, EC 2.6.1.42). Catalysed by branched-chain amino acid aminotransferase: Bcell_1399, Bcell_2008.

De novo purine biosynthesis, PRPP + glutamine => IMP (module M00048, complete in this genome)
(1) 5-Phospho-alpha-D-ribose 1-diphosphate + L-Glutamine <=> 5-Phosphoribosylamine. 5-Phosphoribosylamine + Diphosphate + L-Glutamate <=> L-Glutamine + 5-Phospho-alpha-D-ribose 1-diphosphate + H2O (R01072, EC 2.4.2.14). Catalysed by amidophosphoribosyltransferase: Bcell_0420.
(2) 5-Phosphoribosylamine <=> 5'-Phosphoribosylglycinamide. ATP + 5-Phosphoribosylamine + Glycine <=> ADP + Orthophosphate + 5'-Phosphoribosylglycinamide (R04144, EC 6.3.4.13). Catalysed by phosphoribosylamine---glycine ligase: Bcell_0424.
(3) 5'-Phosphoribosylglycinamide <=> 5'-Phosphoribosyl-N-formylglycinamide. 10-Formyltetrahydrofolate + 5'-Phosphoribosylglycinamide <=> Tetrahydrofolate + 5'-Phosphoribosyl-N-formylglycinamide (R04325, EC 2.1.2.2). Catalysed by phosphoribosylglycinamide formyltransferase 1: Bcell_0422.
(4) 5'-Phosphoribosyl-N-formylglycinamide <=> 2-(Formamido)-N1-(5'-phosphoribosyl)acetamidine. ATP + 5'-Phosphoribosyl-N-formylglycinamide + L-Glutamine + H2O <=> ADP + Orthophosphate + 2-(Formamido)-N1-(5'-phosphoribosyl)acetamidine + L-Glutamate (R04463, EC 6.3.5.3). Catalysed by phosphoribosylformylglycinamidine synthase subunit PurS: Bcell_0417; phosphoribosylformylglycinamidine synthase subunit PurQ / glutaminase: Bcell_0418; phosphoribosylformylglycinamidine synthase subunit PurL: Bcell_0419.
(5) 2-(Formamido)-N1-(5'-phosphoribosyl)acetamidine <=> Aminoimidazole ribotide. ATP + 2-(Formamido)-N1-(5'-phosphoribosyl)acetamidine <=> ADP + Orthophosphate + Aminoimidazole ribotide (R04208, EC 6.3.3.1). Catalysed by phosphoribosylformylglycinamidine cyclo-ligase: Bcell_0421.
(6) Aminoimidazole ribotide <=> 5-Carboxyamino-1-(5-phospho-D-ribosyl)imidazole. ATP + Aminoimidazole ribotide + HCO3- <=> ADP + Orthophosphate + 5-Carboxyamino-1-(5-phospho-D-ribosyl)imidazole (R07404, EC 6.3.4.18). Catalysed by 5-(carboxyamino)imidazole ribonucleotide synthase: Bcell_0414.
(7) 5-Carboxyamino-1-(5-phospho-D-ribosyl)imidazole <=> 1-(5-Phospho-D-ribosyl)-5-amino-4-imidazolecarboxylate (R07405, EC 5.4.99.18). Catalysed by 5-(carboxyamino)imidazole ribonucleotide mutase: Bcell_0413.
(8) 1-(5-Phospho-D-ribosyl)-5-amino-4-imidazolecarboxylate <=> 1-(5'-Phosphoribosyl)-5-amino-4-(N-succinocarboxamide)-imidazole. ATP + 1-(5-Phospho-D-ribosyl)-5-amino-4-imidazolecarboxylate + L-Aspartate <=> ADP + Orthophosphate + 1-(5'-Phosphoribosyl)-5-amino-4-(N-succinocarboxamide)-imidazole (R04591, EC 6.3.2.6). Catalysed by phosphoribosylaminoimidazole-succinocarboxamide synthase: Bcell_0416.
(9) 1-(5'-Phosphoribosyl)-5-amino-4-(N-succinocarboxamide)-imidazole <=> 1-(5'-Phosphoribosyl)-5-amino-4-imidazolecarboxamide. 1-(5'-Phosphoribosyl)-5-amino-4-(N-succinocarboxamide)-imidazole <=> Fumarate + 1-(5'-Phosphoribosyl)-5-amino-4-imidazolecarboxamide (R04559, EC 4.3.2.2). Catalysed by adenylosuccinate lyase: Bcell_0415.
(10) 1-(5'-Phosphoribosyl)-5-amino-4-imidazolecarboxamide <=> 1-(5'-Phosphoribosyl)-5-formamido-4-imidazolecarboxamide. 10-Formyltetrahydrofolate + 1-(5'-Phosphoribosyl)-5-amino-4-imidazolecarboxamide <=> Tetrahydrofolate + 1-(5'-Phosphoribosyl)-5-formamido-4-imidazolecarboxamide (R04560, EC 2.1.2.3). Catalysed by phosphoribosylaminoimidazolecarboxamide formyltransferase / IMP cyclohydrolase: Bcell_0423.
(11) 1-(5'-Phosphoribosyl)-5-formamido-4-imidazolecarboxamide <=> IMP. IMP + H2O <=> 1-(5'-Phosphoribosyl)-5-formamido-4-imidazolecarboxamide (R01127, EC 3.5.4.10). Catalysed by phosphoribosylaminoimidazolecarboxamide formyltransferase / IMP cyclohydrolase: Bcell_0423.

Histidine biosynthesis, PRPP => histidine (module M00026, complete in this genome)
(1) 5-Phospho-alpha-D-ribose 1-diphosphate <=> 1-(5-Phospho-D-ribosyl)-ATP. 1-(5-Phospho-D-ribosyl)-ATP + Diphosphate <=> ATP + 5-Phospho-alpha-D-ribose 1-diphosphate (R01071, EC 2.4.2.17). Catalysed by ATP phosphoribosyltransferase: Bcell_3539; ATP phosphoribosyltransferase regulatory subunit: Bcell_3540.
(2) 1-(5-Phospho-D-ribosyl)-ATP <=> Phosphoribosyl-AMP. 1-(5-Phospho-D-ribosyl)-ATP + H2O <=> Phosphoribosyl-AMP + Diphosphate (R04035, EC 3.6.1.31). Catalysed by phosphoribosyl-AMP cyclohydrolase / phosphoribosyl-ATP pyrophosphohydrolase: Bcell_3533.
(3) Phosphoribosyl-AMP <=> 5-(5-Phospho-D-ribosylaminoformimino)-1-(5-phosphoribosyl)-imidazole-4-carboxamide. Phosphoribosyl-AMP + H2O <=> 5-(5-Phospho-D-ribosylaminoformimino)-1-(5-phosphoribosyl)-imidazole-4-carboxamide (R04037, EC 3.5.4.19). Catalysed by phosphoribosyl-AMP cyclohydrolase / phosphoribosyl-ATP pyrophosphohydrolase: Bcell_3533.
(4) 5-(5-Phospho-D-ribosylaminoformimino)-1-(5-phosphoribosyl)-imidazole-4-carboxamide <=> N-(5'-Phospho-D-1'-ribulosylformimino)-5-amino-1-(5''-phospho-D-ribosyl)-4-imidazolecarboxamide (R04640, EC 5.3.1.16). Catalysed by phosphoribosylformimino-5-aminoimidazole carboxamide ribotide isomerase: Bcell_3535.
(5) N-(5'-Phospho-D-1'-ribulosylformimino)-5-amino-1-(5''-phospho-D-ribosyl)-4-imidazolecarboxamide <=> D-erythro-1-(Imidazol-4-yl)glycerol 3-phosphate. N-(5'-Phospho-D-1'-ribulosylformimino)-5-amino-1-(5''-phospho-D-ribosyl)-4-imidazolecarboxamide + L-Glutamine <=> D-erythro-1-(Imidazol-4-yl)glycerol 3-phosphate + 1-(5'-Phosphoribosyl)-5-amino-4-imidazolecarboxamide + L-Glutamate (R04558, EC 4.3.2.10). Catalysed by imidazole glycerol-phosphate synthase subunit HisF: Bcell_3534; imidazole glycerol-phosphate synthase subunit HisH: Bcell_3536.
(6) D-erythro-1-(Imidazol-4-yl)glycerol 3-phosphate <=> 3-(Imidazol-4-yl)-2-oxopropyl phosphate. D-erythro-1-(Imidazol-4-yl)glycerol 3-phosphate <=> 3-(Imidazol-4-yl)-2-oxopropyl phosphate + H2O (R03457, EC 4.2.1.19). Catalysed by imidazoleglycerol-phosphate dehydratase: Bcell_3537.
(7) 3-(Imidazol-4-yl)-2-oxopropyl phosphate <=> L-Histidinol phosphate. L-Histidinol phosphate + 2-Oxoglutarate <=> 3-(Imidazol-4-yl)-2-oxopropyl phosphate + L-Glutamate (R03243, EC 2.6.1.9). Catalysed by histidinol-phosphate aminotransferase: Bcell_1881.
(8) L-Histidinol phosphate <=> L-Histidinol. L-Histidinol phosphate + H2O <=> L-Histidinol + Orthophosphate (R03013, EC 3.1.3.15). Catalysed by histidinol-phosphatase (PHP family): Bcell_3259.
(9) L-Histidinol <=> L-Histidinal. L-Histidinol + NAD+ <=> L-Histidinal + NADH + H+ (R03012, EC 1.1.1.23). Catalysed by histidinol dehydrogenase: Bcell_3538.
(10) L-Histidinal <=> L-Histidine. L-Histidinal + H2O + NAD+ <=> L-Histidine + NADH + H+ (R01163, EC 1.1.1.23). Catalysed by histidinol dehydrogenase: Bcell_3538.

Glycolysis (Embden-Meyerhof pathway), glucose => pyruvate (module M00001, complete in this genome)
(1) alpha-D-Glucose <=> alpha-D-Glucose 6-phosphate. ATP + alpha-D-Glucose <=> ADP + alpha-D-Glucose 6-phosphate (R01786, EC 2.7.1.2). Catalysed by glucokinase: Bcell_0286, Bcell_1665.
(2) alpha-D-Glucose 6-phosphate <=> D-Fructose 6-phosphate (R13199, EC 5.3.1.9). Catalysed by glucose-6-phosphate isomerase: Bcell_3376.
(3) D-Fructose 6-phosphate <=> D-Fructose 1,6-bisphosphate. ATP + D-Fructose 6-phosphate <=> ADP + D-Fructose 1,6-bisphosphate (R00756, EC 2.7.1.11). Catalysed by 6-phosphofructokinase 1: Bcell_2196, Bcell_3225.
(4) D-Fructose 1,6-bisphosphate <=> Glycerone phosphate + D-Glyceraldehyde 3-phosphate (R01068, EC 4.1.2.13). Catalysed by fructose-bisphosphate aldolase, class II: Bcell_4103.
(5) Glycerone phosphate <=> D-Glyceraldehyde 3-phosphate. D-Glyceraldehyde 3-phosphate <=> Glycerone phosphate (R01015, EC 5.3.1.1). Catalysed by triosephosphate isomerase (TIM): Bcell_3518.
(6) D-Glyceraldehyde 3-phosphate <=> 3-Phospho-D-glyceroyl phosphate. D-Glyceraldehyde 3-phosphate + Orthophosphate + NAD+ <=> 3-Phospho-D-glyceroyl phosphate + NADH + H+ (R01061, EC 1.2.1.12). Catalysed by glyceraldehyde 3-phosphate dehydrogenase (phosphorylating): Bcell_3520.
(7) 3-Phospho-D-glyceroyl phosphate <=> 3-Phospho-D-glycerate. ATP + 3-Phospho-D-glycerate <=> ADP + 3-Phospho-D-glyceroyl phosphate (R01512, EC 2.7.2.3). Catalysed by phosphoglycerate kinase: Bcell_3519.
(8) 3-Phospho-D-glycerate <=> 2-Phospho-D-glycerate. 2-Phospho-D-glycerate <=> 3-Phospho-D-glycerate (R01518, EC 5.4.2.11, 5.4.2.12). Catalysed by 2,3-bisphosphoglycerate-dependent phosphoglycerate mutase: Bcell_0229; 2,3-bisphosphoglycerate-independent phosphoglycerate mutase: Bcell_3517.
(9) 2-Phospho-D-glycerate <=> Phosphoenolpyruvate. 2-Phospho-D-glycerate <=> Phosphoenolpyruvate + H2O (R00658, EC 4.2.1.11). Catalysed by enolase 1/2/3: Bcell_3516.
(10) Phosphoenolpyruvate <=> Pyruvate. ATP + Pyruvate <=> ADP + Phosphoenolpyruvate (R00200, EC 2.7.1.40). Catalysed by pyruvate kinase: Bcell_3224.

Lysine biosynthesis, acetyl-DAP pathway, aspartate => lysine (module M00525, complete in this genome)
(1) L-Aspartate <=> 4-Phospho-L-aspartate. ATP + L-Aspartate <=> ADP + 4-Phospho-L-aspartate (R00480, EC 2.7.2.4). Catalysed by aspartate kinase: Bcell_0865, Bcell_2443, Bcell_3160.
(2) 4-Phospho-L-aspartate <=> L-Aspartate 4-semialdehyde. L-Aspartate 4-semialdehyde + Orthophosphate + NADP+ <=> 4-Phospho-L-aspartate + NADPH + H+ (R02291, EC 1.2.1.11). Catalysed by aspartate-semialdehyde dehydrogenase: Bcell_2444.
(3) L-Aspartate 4-semialdehyde <=> (2S,4S)-4-Hydroxy-2,3,4,5-tetrahydrodipicolinate. L-Aspartate 4-semialdehyde + Pyruvate <=> (2S,4S)-4-Hydroxy-2,3,4,5-tetrahydrodipicolinate + H2O (R10147, EC 4.3.3.7). Catalysed by 4-hydroxy-tetrahydrodipicolinate synthase: Bcell_2229, Bcell_2442.
(4) (2S,4S)-4-Hydroxy-2,3,4,5-tetrahydrodipicolinate <=> 2,3,4,5-Tetrahydrodipicolinate. 2,3,4,5-Tetrahydrodipicolinate + NAD+ + H2O <=> (2S,4S)-4-Hydroxy-2,3,4,5-tetrahydrodipicolinate + NADH + H+ (R04198, EC 1.17.1.8). Catalysed by 4-hydroxy-tetrahydrodipicolinate reductase: Bcell_1897. Alternatively: 2,3,4,5-Tetrahydrodipicolinate + NADP+ + H2O <=> (2S,4S)-4-Hydroxy-2,3,4,5-tetrahydrodipicolinate + NADPH + H+ (R04199, EC 1.17.1.8). Catalysed by 4-hydroxy-tetrahydrodipicolinate reductase: Bcell_1897.
(5) 2,3,4,5-Tetrahydrodipicolinate <=> N-Acetyl-L-2-amino-6-oxopimelate. 2,3,4,5-Tetrahydrodipicolinate + Acetyl-CoA + H2O <=> N-Acetyl-L-2-amino-6-oxopimelate + CoA (R04364, EC 2.3.1.89). Catalysed by tetrahydrodipicolinate N-acetyltransferase: Bcell_2682.
(6) N-Acetyl-L-2-amino-6-oxopimelate <=> N6-Acetyl-LL-2,6-diaminoheptanedioate. N6-Acetyl-LL-2,6-diaminoheptanedioate + 2-Oxoglutarate <=> N-Acetyl-L-2-amino-6-oxopimelate + L-Glutamate (R04467, EC 2.6.1.-). Catalysed by aminotransferase: Bcell_1956.
(7) N6-Acetyl-LL-2,6-diaminoheptanedioate <=> LL-2,6-Diaminoheptanedioate. N6-Acetyl-LL-2,6-diaminoheptanedioate + H2O <=> Acetate + LL-2,6-Diaminoheptanedioate (R02733, EC 3.5.1.47). Catalysed by N-acetyldiaminopimelate deacetylase: Bcell_2681.
(8) LL-2,6-Diaminoheptanedioate <=> meso-2,6-Diaminoheptanedioate (R02735, EC 5.1.1.7). Catalysed by diaminopimelate epimerase: Bcell_3406.
(9) meso-2,6-Diaminoheptanedioate <=> L-Lysine. meso-2,6-Diaminoheptanedioate <=> L-Lysine + CO2 (R00451, EC 4.1.1.20). Catalysed by diaminopimelate decarboxylase: Bcell_1800.

Methionine biosynthesis, aspartate => homoserine => methionine (module M00017, complete in this genome)
(1) L-Aspartate <=> 4-Phospho-L-aspartate. Reaction R00480 (Bcell_0865, Bcell_2443, Bcell_3160), as in step 1 of module M00525.
(2) 4-Phospho-L-aspartate <=> L-Aspartate 4-semialdehyde. Reaction R02291 (Bcell_2444), as in step 2 of module M00525.
(3) L-Aspartate 4-semialdehyde <=> L-Homoserine. L-Homoserine + NAD+ <=> L-Aspartate 4-semialdehyde + NADH + H+ (R01773, EC 1.1.1.3). Catalysed by homoserine dehydrogenase: Bcell_3357, Bcell_3456, Bcell_4171. Alternatively: L-Homoserine + NADP+ <=> L-Aspartate 4-semialdehyde + NADPH + H+ (R01775, EC 1.1.1.3). Catalysed by homoserine dehydrogenase: Bcell_3357, Bcell_3456, Bcell_4171.
(4) L-Homoserine <=> O-Succinyl-L-homoserine. Succinyl-CoA + L-Homoserine <=> CoA + O-Succinyl-L-homoserine (R01777, EC 2.3.1.46). Catalysed by homoserine O-succinyltransferase/O-acetyltransferase: Bcell_0868.
(5) O-Succinyl-L-homoserine <=> L-Cystathionine. O-Succinyl-L-homoserine + L-Cysteine <=> L-Cystathionine + Succinate (R03260, EC 2.5.1.48). Catalysed by cystathionine gamma-synthase: Bcell_3347, Bcell_3359.
(6) From the product of step 3: L-Homoserine <=> O-Phospho-L-homoserine. ATP + L-Homoserine <=> ADP + O-Phospho-L-homoserine (R01771, EC 2.7.1.39). Catalysed by homoserine kinase: Bcell_4173.
(7) O-Phospho-L-homoserine <=> L-Cystathionine. Reaction R13363. No gene is listed for this step.
(8) L-Cystathionine <=> L-Homocysteine. L-Cystathionine + H2O <=> L-Homocysteine + Ammonia + Pyruvate (R01286, EC 4.4.1.13). Catalysed by cysteine-S-conjugate beta-lyase: Bcell_3346.
(9) L-Homocysteine <=> L-Methionine. 5-Methyltetrahydrofolate + L-Homocysteine <=> Tetrahydrofolate + L-Methionine (R00946, EC 2.1.1.13). Catalysed by 5-methyltetrahydrofolate--homocysteine methyltransferase: Bcell_3344; methionine synthase / methylenetetrahydrofolate reductase (NADH): Bcell_3345. Alternatively: 5-Methyltetrahydropteroyltri-L-glutamate + L-Homocysteine <=> Tetrahydropteroyltri-L-glutamate + L-Methionine (R04405, EC 2.1.1.14). Catalysed by 5-methyltetrahydropteroyltriglutamate--homocysteine methyltransferase: Bcell_0590.

Riboflavin biosynthesis, plants and bacteria, GTP => riboflavin/FMN/FAD (module M00125, complete in this genome)
(1) GTP <=> 2,5-Diamino-6-(5-phospho-D-ribosylamino)pyrimidin-4(3H)-one. GTP + 4 H2O <=> Formate + 2,5-Diamino-6-(5-phospho-D-ribosylamino)pyrimidin-4(3H)-one + 2 Orthophosphate (R00425, EC 3.5.4.25). Catalysed by 3,4-dihydroxy 2-butanone 4-phosphate synthase / GTP cyclohydrolase II: Bcell_1805.
(2) 2,5-Diamino-6-(5-phospho-D-ribosylamino)pyrimidin-4(3H)-one <=> 5-Amino-6-(5'-phosphoribosylamino)uracil. 2,5-Diamino-6-(5-phospho-D-ribosylamino)pyrimidin-4(3H)-one + H2O <=> 5-Amino-6-(5'-phosphoribosylamino)uracil + Ammonia (R03459, EC 3.5.4.26). Catalysed by diaminohydroxyphosphoribosylaminopyrimidine deaminase / 5-amino-6-(5-phosphoribosylamino)uracil reductase: Bcell_1803.
(3) 5-Amino-6-(5'-phosphoribosylamino)uracil <=> 5-Amino-6-(5'-phospho-D-ribitylamino)uracil. 5-Amino-6-(5'-phospho-D-ribitylamino)uracil + NADP+ <=> 5-Amino-6-(5'-phosphoribosylamino)uracil + NADPH + H+ (R03458, EC 1.1.1.193). Catalysed by diaminohydroxyphosphoribosylaminopyrimidine deaminase / 5-amino-6-(5-phosphoribosylamino)uracil reductase: Bcell_1803.
(4) 5-Amino-6-(5'-phospho-D-ribitylamino)uracil <=> 5-Amino-6-(1-D-ribitylamino)uracil. 5-Amino-6-(5'-phospho-D-ribitylamino)uracil + H2O <=> 5-Amino-6-(1-D-ribitylamino)uracil + Orthophosphate (R07280, EC 3.1.3.104). Catalysed by 5-amino-6-(5-phospho-D-ribitylamino)uracil phosphatase: Bcell_2946, Bcell_4192.
